superpathway of (Kdo)2-lipid A biosynthesis in Haemophilus haemolyticus
Subsystem of Generated by homology with MetaCyc database (JunGeng/Microbiota-D3), a genome-scale metabolic model of Haemophilus haemolyticus. It holds 3 reactions and 2 genes.

- Dodecanoyl-ACP + alpha-Kdo-(2->4)-alpha-Kdo-(2->6)-lipid IVA -> Acyl carrier protein + alpha-Kdo-(2->4)-alpha-Kdo-(2->6)-(lauroyl)-lipid IVA in the system. lauroyl acyltransferase (EC 2.3.1.241), encoded by WP_005644890.1.
- alpha-Kdo-(2->4)-alpha-Kdo-(2->6)-(lauroyl)-lipid IVA + Myristoyl-ACP -> Acyl carrier protein + alpha-D-Kdo-(2rarr4)-alpha-D-Kdo-(2rarr6)-lipid A in the system. myristoyl-acyl carrier protein-dependent acyltransferase (EC 2.3.1.243), encoded by WP_005646620.1.
- Kdo2-(palmitoleoyl)-lipid IVA + Myristoyl-ACP -> Acyl carrier protein + (Kdo)2-lipid A, cold adapted in the system. myristoyl-acyl carrier protein-dependent acyltransferase (EC 2.3.1.243), encoded by WP_005646620.1.